Transport, extracellular in an organism or community that the file does not name
Subsystem of NT5024 (franciscozorrilla/melanie_screen_GEMs), a genome-scale metabolic model of an organism or community that the file does not name. It holds 41 reactions and 23 genes.
The model file names no subsystems; reactions are grouped by the subsystem or pathway that their identifiers have in BiGG, VMH, KEGG or MetaCyc, so a group may be only a fragment of its pathway.

1. Acetaldehyde reversible transport
   Acetaldehyde [extracellular space] <-> Acetaldehyde [cytosol]
   Genes: none (spontaneous)

2. N-acetylneuraminate proton symport
   N-Acetylneuraminate [extracellular space] + H+ [extracellular space] -> N-Acetylneuraminate [cytosol] + H+ [cytosol]
   Genes: NZ_CP089331_1_140

3. L alanine reversible transport via proton symport
   L-Alanine [extracellular space] + H+ [extracellular space] <-> L-Alanine [cytosol] + H+ [cytosol]
   Genes: NZ_CP089331_1_1004 or NZ_CP089331_1_948

4. Alanine-Sodium symporter
   L-Alanine [extracellular space] + Sodium [extracellular space] -> L-Alanine [cytosol] + Sodium [cytosol]
   Genes: NZ_CP089331_1_101 or NZ_CP089331_1_948

5. Choline transport via proton symport
   Choline [extracellular space] + H+ [extracellular space] <-> Choline [cytosol] + H+ [cytosol]

6. CO2 transporter via diffusion
   CO2 [extracellular space] <-> CO2 [cytosol]
   Genes: none (spontaneous)

7. Carnitine/butyrobetaine antiporter
   Gamma-butyrobetaine [cytosol] + L-Carnitine [extracellular space] -> L-Carnitine [cytosol] + Gamma-butyrobetaine [extracellular space]

8. M-diaminopimelic acid ABC transport
   ATP [cytosol] + H2O [cytosol] + Meso-2,6-Diaminoheptanedioate [extracellular space] -> Meso-2,6-Diaminoheptanedioate [cytosol] + ADP [cytosol] + H+ [cytosol] + Phosphate [cytosol]

9. Deoxyinosine transport in via proton symport
   Deoxyinosine [extracellular space] + H+ [extracellular space] -> Deoxyinosine [cytosol] + H+ [cytosol]

10. Deoxyribose transport via ABC system
   ATP [cytosol] + H2O [cytosol] + Deoxyribose [extracellular space] -> ADP [cytosol] + H+ [cytosol] + Phosphate [cytosol] + Deoxyribose [cytosol]
   Genes: NZ_CP089331_1_2488

11. Ethanolamine transport via diffusion  extracellular
   Ethanolamine [extracellular space] <-> Ethanolamine [cytosol]

12. Formate transport via diffusion
   Formate [extracellular space] <-> Formate [cytosol]
   Genes: NZ_CP089331_1_1577

13. D glucosamine 6 phosphate reversible uniport
   D-Glucosamine 6-phosphate [extracellular space] <-> D-Glucosamine 6-phosphate [cytosol]

14. Glycolate transport via proton symport, reversible
   Glycolate [extracellular space] + H+ [extracellular space] <-> Glycolate [cytosol] + H+ [cytosol]

15. Glycine reversible transport via proton symport
   Glycine [extracellular space] + H+ [extracellular space] <-> Glycine [cytosol] + H+ [cytosol]
   Genes: NZ_CP089331_1_948

16. Guanine reversible transport via proton symport
   Guanine [extracellular space] + H+ [extracellular space] -> Guanine [cytosol] + H+ [cytosol]
   Genes: NZ_CP089331_1_2330

17. H2O transport via diffusion
   H2O [extracellular space] <-> H2O [cytosol]
   Genes: none (spontaneous)

18. H2St
   Hydrogen sulfide [extracellular space] <-> Hydrogen sulfide [cytosol]
   Genes: none (spontaneous)

19. Hypoxanthine reversible transport via proton symport
   H+ [extracellular space] + Hypoxanthine [extracellular space] -> H+ [cytosol] + Hypoxanthine [cytosol]
   Genes: NZ_CP089331_1_2330

20. Indole transport via proton symport, reversible
   H+ [extracellular space] + Indole [extracellular space] <-> H+ [cytosol] + Indole [cytosol]

21. Potassium reversible transport  via proton symport
   H+ [extracellular space] + Potassium [extracellular space] -> H+ [cytosol] + Potassium [cytosol]
   Genes: NZ_CP089331_1_1318

22. Lactose transport via proton symport
   H+ [extracellular space] + Lactose [extracellular space] <-> H+ [cytosol] + Lactose [cytosol]

23. Maltopentaose transport via ABC system
   ATP [cytosol] + H2O [cytosol] + Maltopentaose [extracellular space] -> ADP [cytosol] + H+ [cytosol] + Maltopentaose [cytosol] + Phosphate [cytosol]
   Genes: NZ_CP089331_1_1372

24. Maltotetraose transport via ABC system, EC 3.6.3
   ATP [cytosol] + H2O [cytosol] + Maltotetraose [extracellular space] -> ADP [cytosol] + H+ [cytosol] + Maltotetraose [cytosol] + Phosphate [cytosol]
   Genes: NZ_CP089331_1_1372

25. Mannose-6-phosphate transport via phosphate antiport
   2 Phosphate [cytosol] + D-Mannose 6-phosphate [extracellular space] -> D-Mannose 6-phosphate [cytosol] + 2 Phosphate [extracellular space]

26. Sodium proton antiporter  HNA is 11
   Sodium [cytosol] + H+ [extracellular space] -> H+ [cytosol] + Sodium [extracellular space]
   Genes: NZ_CP089331_1_1318 or NZ_CP089331_1_1797 or NZ_CP089331_1_1845 or NZ_CP089331_1_2516 or NZ_CP089331_1_797

27. Ammonia reversible transport
   Ammonium [extracellular space] <-> Ammonium [cytosol]
   Genes: NZ_CP089331_1_2334 (can also be spontaneous)

28. Nmntp
   H+ [extracellular space] + NMN [extracellular space] -> H+ [cytosol] + NMN [cytosol]

29. NO transport (diffusion)
   Nitric oxide [extracellular space] <-> Nitric oxide [cytosol]

30. O2 transport  diffusion
   O2 [extracellular space] <-> O2 [cytosol]
   Genes: none (spontaneous)

31. Phosphate reversible transport via symport
   H+ [extracellular space] + Phosphate [extracellular space] <-> H+ [cytosol] + Phosphate [cytosol]
   Genes: NZ_CP089331_1_2465

32. Pantothenate sodium symporter
   Sodium [extracellular space] + (R)-Pantothenate [extracellular space] <-> Sodium [cytosol] + (R)-Pantothenate [cytosol]
   Genes: NZ_CP089331_1_1798

33. L proline reversible transport via proton symport
   H+ [extracellular space] + L-Proline [extracellular space] <-> H+ [cytosol] + L-Proline [cytosol]
   Genes: NZ_CP089331_1_140 or NZ_CP089331_1_2032 or NZ_CP089331_1_2459 or NZ_CP089331_1_58

34. Na+/Proline-L symporter
   Sodium [extracellular space] + L-Proline [extracellular space] -> Sodium [cytosol] + L-Proline [cytosol]
   Genes: NZ_CP089331_1_2032

35. Pyridoxine transport via diffusion
   Pyridoxine [extracellular space] <-> Pyridoxine [cytosol]

36. L-serine via sodium symport
   Sodium [extracellular space] + L-Serine [extracellular space] -> Sodium [cytosol] + L-Serine [cytosol]
   Genes: NZ_CP089331_1_1834

37. SO4t4 2
   2 Sodium [extracellular space] + Sulfate [extracellular space] -> 2 Sodium [cytosol] + Sulfate [cytosol]
   Genes: NZ_CP089331_1_2826

38. Spermidine transport out via proton antiport
   Spermidine [cytosol] + H+ [extracellular space] -> H+ [cytosol] + Spermidine [extracellular space]
   Genes: NZ_CP089331_1_2556

39. L-threonine  via sodium symport
   Sodium [extracellular space] + L-Threonine [extracellular space] -> Sodium [cytosol] + L-Threonine [cytosol]
   Genes: NZ_CP089331_1_1834

40. Uracil transport via facilated diffusion
   Uracil [extracellular space] <-> Uracil [cytosol]
   Genes: NZ_CP089331_1_719

41. Urea transport via facilitate diffusion
   Urea [extracellular space] <-> Urea [cytosol]

Genes: NZ_CP089331_1_140, NZ_CP089331_1_1004, NZ_CP089331_1_948, NZ_CP089331_1_101, NZ_CP089331_1_2488, NZ_CP089331_1_1577, NZ_CP089331_1_2330, NZ_CP089331_1_1318, NZ_CP089331_1_1372, NZ_CP089331_1_1797, NZ_CP089331_1_1845, NZ_CP089331_1_2516, NZ_CP089331_1_797, NZ_CP089331_1_2334, NZ_CP089331_1_2465, NZ_CP089331_1_1798, NZ_CP089331_1_2032, NZ_CP089331_1_2459, NZ_CP089331_1_58, NZ_CP089331_1_1834, NZ_CP089331_1_2826, NZ_CP089331_1_2556, NZ_CP089331_1_719